E. coli iJR904 (bioasp/meneco-pp): Alanine and Aspartate Metabolism
Organism: an organism or community that the file does not name
6 reactions.
The model file names no subsystems; reactions are grouped by the subsystem or pathway that their identifiers have in BiGG, VMH, KEGG or MetaCyc, so a group may be only a fragment of its pathway.

1. Alanine racemase, EC 5.1.1.1
   ala-L <-> ala-D  (cytosol)

2. D-Amino acid dehydrogenase, EC 1.4.99.1
   ala-D + FAD + H2O -> Pyruvate + FADH2 + Ammonium  (cytosol)

3. L-alanine transaminase, EC 2.6.1.2
   2-Oxoglutarate + ala-L <-> Pyruvate + glu-L  (cytosol)

4. Aspartate transaminase, EC 2.6.1.1
   2-Oxoglutarate + asp-L <-> glu-L + Oxaloacetate  (cytosol)

5. Asparagine synthase (glutamine-hydrolysing), EC 6.3.5.4
   asp-L + ATP C10H12N5O13P3 + gln-L + H2O -> H+ + glu-L + Diphosphate + asn-L + AMP C10H12N5O7P  (cytosol)

6. L-aspartase, EC 4.3.1.1
   asp-L -> Ammonium + Fumarate  (cytosol)